One subsystem of modelS_change4_glutamate_glutamine_130917_rev_GLUDxi_GLUDyi (tjasakumelj/gem_sco), a genome-scale metabolic model of Streptomyces coelicolor A3(2): 8 reactions and 17 genes.
The model file names no subsystems; reactions are grouped by the subsystem or pathway that their identifiers have in BiGG, VMH, KEGG or MetaCyc, so a group may be only a fragment of its pathway.

reaction | equation | compartment | EC | gene rule | PMID
alkaline phosphatase (Dihydroneopterin) | 3 H2O + 2-Amino-4-hydroxy-6-(erythro-1,2,3-trihydroxypropyl)dihydropteridine triphosphate → 2 H+ + 3 Phosphate + Dihydroneopterin | cytoplasm | 3.1.3.1 | SCO0828 or SCO1290 or SCO2068 or SCO2286 | -
Glycolaldehyde dehydrogenase | H2O + NAD+ + Glycolaldehyde → 2 H+ + NADH + Glycolate | cytoplasm | 1.2.1.21 | SCO3486 | -
formyltetrahydrofolate deformylase | H2O + 10-Formyltetrahydrofolate → H+ + Formate + 5,6,7,8-Tetrahydrofolate | cytoplasm | 3.5.1.10 | SCO4403 | -
Glycine Cleavage System | NAD+ + Glycine + 5,6,7,8-Tetrahydrofolate → NADH + CO2 + Ammonium + 5,10-Methylenetetrahydrofolate | cytoplasm | 1.4.4.2, 1.8.1.4, 2.1.2.10 | SCO5471 and SCO1378 and SCO5472 and (SCO0884 or SCO2180 or SCO4919) | -
methylenetetrahydrofolate dehydrogenase (NADP) | NADP+ + 5,10-Methylenetetrahydrofolate ⇌ NADPH + 5,10-Methenyltetrahydrofolate | cytoplasm | 1.5.1.5 | SCO4824 | -
methenyltetrahydrofolate cyclohydrolase | H2O + 5,10-Methenyltetrahydrofolate ⇌ H+ + 10-Formyltetrahydrofolate | cytoplasm | 1.5.1.15, 3.5.4.9 | SCO4824 | -
Tetrahydrofolate aminomethyltransferase | H2O + 5,10-Methenyltetrahydrofolate → H+ + 5-Formyltetrahydrofolate | cytoplasm | 2.1.2.10 | SCO4837 or SCO5470 or SCO5364 | -
5,10-methylenetetrahydrofolate reductase (NADH) | 2 H+ + NADH + 5,10-Methylenetetrahydrofolate → NAD+ + 5-Methyltetrahydrofolate | cytoplasm | 1.5.1.20 | SCO2103 | -

Genes: SCO0828, SCO1290, SCO2068, SCO2286, SCO4403, SCO3486, SCO5471, SCO1378, SCO5472, SCO0884, SCO2180, SCO4919, SCO4824, SCO2103, SCO4837, SCO5470, SCO5364

Subsystem: Folate Metabolism